Arginine biosynthesis - Aeromonas veronii TH0426
KEGG pathway avo00220
Organism: Aeromonas veronii TH0426 (Prokaryotes > Bacteria > other Gammaproteobacteria > Aeromonas)
Genes are placed on KEGG's reference pathway by orthology. The organism may not use every step.
Class: Metabolism > Amino acid metabolism

## Ornithine biosynthesis, glutamate => ornithine (module M00028, complete in this genome)
(1) L-Glutamate => N-Acetyl-L-glutamate. Acetyl-CoA + L-Glutamate <=> CoA + N-Acetyl-L-glutamate (R00259, EC 2.3.1.1). Catalysed by amino-acid N-acetyltransferase: AMS64_11450.
(2) N-Acetyl-L-glutamate => N-Acetyl-L-glutamate 5-phosphate. ATP + N-Acetyl-L-glutamate <=> ADP + N-Acetyl-L-glutamate 5-phosphate (R02649, EC 2.7.2.8). Catalysed by acetylglutamate kinase: AMS64_03500.
(3) N-Acetyl-L-glutamate 5-phosphate => N-Acetyl-L-glutamate 5-semialdehyde. N-Acetyl-L-glutamate 5-semialdehyde + Orthophosphate + NADP+ <=> N-Acetyl-L-glutamate 5-phosphate + NADPH + H+ (R03443, EC 1.2.1.38). Catalysed by N-acetyl-gamma-glutamyl-phosphate reductase: AMS64_03505.
(4) N-Acetyl-L-glutamate 5-semialdehyde => N-Acetylornithine. N-Acetylornithine + 2-Oxoglutarate <=> N-Acetyl-L-glutamate 5-semialdehyde + L-Glutamate (R02283, EC 2.6.1.11). Catalysed by acetylornithine/N-succinyldiaminopimelate aminotransferase: AMS64_06640.
(5) N-Acetylornithine => L-Ornithine. N-Acetylornithine + H2O <=> Acetate + L-Ornithine (R00669, EC 3.5.1.16). Catalysed by acetylornithine deacetylase: AMS64_03510.

## Arginine biosynthesis, ornithine => arginine (module M00844, complete in this genome)
(1) Carbamoyl phosphate + L-Ornithine => L-Citrulline. Carbamoyl phosphate + L-Ornithine <=> Orthophosphate + L-Citrulline (R01398, EC 2.1.3.3). Catalysed by ornithine carbamoyltransferase: AMS64_22245, AMS64_03495.
(2) L-Citrulline + L-Aspartate => N-(L-Arginino)succinate. ATP + L-Citrulline + L-Aspartate <=> AMP + Diphosphate + N-(L-Arginino)succinate (R01954, EC 6.3.4.5). Catalysed by argininosuccinate synthase: AMS64_03490.
(3) N-(L-Arginino)succinate => L-Arginine + Fumarate. N-(L-Arginino)succinate <=> Fumarate + L-Arginine (R01086, EC 4.3.2.1). Catalysed by argininosuccinate lyase: AMS64_03485.

## Ornithine-ammonia cycle (module M00978, partly present)
(1) Ammonia => L-Glutamine. ATP + L-Glutamate + Ammonia <=> ADP + Orthophosphate + L-Glutamine (R00253, EC 6.3.1.2). Catalysed by glutamine synthetase: AMS64_01685, glnA (AMS64_22375).
(2) L-Glutamine => Carbamoyl phosphate. 2 ATP + L-Glutamine + HCO3- + H2O <=> 2 ADP + Orthophosphate + L-Glutamate + Carbamoyl phosphate (R00575, EC 6.3.5.5). Catalysed by carbamoyl-phosphate synthase large subunit: carB (AMS64_12655); carbamoyl-phosphate synthase small subunit: AMS64_12660.
(3) Carbamoyl phosphate => L-Citrulline. Reaction R01398 (AMS64_22245, AMS64_03495), as in step 1 of module M00844.
(4) L-Citrulline => N-(L-Arginino)succinate. Reaction R01954 (AMS64_03490), as in step 2 of module M00844.
(5) N-(L-Arginino)succinate => L-Arginine. Reaction R01086 (AMS64_03485), as in step 3 of module M00844.
(6) L-Arginine => CO2 + Ammonia. Reaction R13308. No gene is listed for this step.

## Further reactions
* N-Acetyl-L-citrulline => L-Citrulline. N-Acetyl-L-citrulline + H2O <=> Acetate + L-Citrulline (R09107, EC 3.5.1.16). Catalysed by acetylornithine deacetylase: AMS64_03510.
* L-Glutamate <=> Ammonia. L-Glutamate + NAD+ + H2O <=> 2-Oxoglutarate + Ammonia + NADH + H+ (R00243, EC 1.4.1.2). Catalysed by glutamate dehydrogenase: AMS64_09530.
* Ammonia <=> Carbamoyl phosphate. ATP + Ammonia + HCO3- <=> ADP + Carbamoyl phosphate + H2O (R00150, EC 2.7.2.2). Catalysed by carbamate kinase: AMS64_22250, AMS64_08955.
* L-Arginine <=> L-Citrulline. L-Arginine + H2O <=> L-Citrulline + Ammonia (R00552, EC 3.5.3.6). Catalysed by arginine deiminase: AMS64_22255.
* L-Glutamine => Ammonia. L-Glutamine + H2O <=> L-Glutamate + Ammonia (R00256, EC 3.5.1.2, 6.3.5.5). Catalysed by glutaminase: AMS64_06025; carbamoyl-phosphate synthase large subunit: carB; carbamoyl-phosphate synthase small subunit: AMS64_12660.
* 2-Oxoglutarate => L-Glutamate. L-Alanine + 2-Oxoglutarate <=> Pyruvate + L-Glutamate (R00258, EC 2.6.1.2). Catalysed by alanine-synthesizing transaminase: AMS64_13260.
* 2-Oxoglutarate => L-Glutamate. L-Aspartate + 2-Oxoglutarate <=> Oxaloacetate + L-Glutamate (R00355, EC 2.6.1.1). Catalysed by aspartate aminotransferase: AMS64_12375.

## Modules complete in this genome
* Ornithine biosynthesis, glutamate => ornithine (M00028)
* Arginine biosynthesis, ornithine => arginine (M00844)
